Pyruvate metabolism in an organism or community that the file does not name
Subsystem of SRR9274929.asm1 (Gibbons-Lab/2021_microbiome_course_data), a genome-scale metabolic model of an organism or community that the file does not name. It holds 14 reactions and 17 genes.
The model file names no subsystems; reactions are grouped by the subsystem or pathway that their identifiers have in BiGG, VMH, KEGG or MetaCyc, so a group may be only a fragment of its pathway.

1. Acetate kinase (ACKr), EC 2.7.2.1, 2.7.2.15
   Acetate + ATP <=> Acetyl phosphate + ADP  (cytosol)
   Genes: k141_2406_71 or k141_594_23

2. Phosphotransacetylase (PTAr), EC 2.3.1.8
   Acetyl-CoA + Phosphate <=> Acetyl phosphate + Coenzyme A  (cytosol)
   Genes: k141_2406_70

3. Alcohol dehydrogenase (L-lactaldehyde) (ALCD22_L), EC 1.1.1.21, 1.1.1.6, 1.1.1.78
   L-Lactaldehyde + Nicotinamide adenine dinucleotide <=> H+ + Methylglyoxal + Nicotinamide adenine dinucleotide - reduced  (cytosol)
   Genes: k141_1057_19 or k141_594_31

4. PANO
   H2O + Methylglyoxal + Nicotinamide adenine dinucleotide => 2 H+ + Nicotinamide adenine dinucleotide - reduced + Pyruvate  (cytosol)
   Genes: k141_594_43

5. D3AIBT
   D-3-Amino-isobutanoate + Pyruvate <=> 2-Methyl-3-oxopropanoate + L-Alanine  (cytosol)

6. D-lactate dehydrogenase (LDH_D), EC 1.1.1.28
   D-Lactate + Nicotinamide adenine dinucleotide <=> H+ + Nicotinamide adenine dinucleotide - reduced + Pyruvate  (cytosol)
   Genes: k141_418_1

7. Pyruvate formate lyase (PFL), EC 2.3.1.54
   Coenzyme A + Pyruvate => Acetyl-CoA + Formate  (cytosol)
   Genes: k141_2406_45 or (k141_2406_44 and k141_2406_45)

8. Acetaldehyde dehydrogenase (acetylating) (ACALD), EC 1.2.1.10
   Acetaldehyde + Coenzyme A + Nicotinamide adenine dinucleotide <=> Acetyl-CoA + H+ + Nicotinamide adenine dinucleotide - reduced  (cytosol)
   Genes: k141_1057_23 or k141_1327_15

9. Aldose reductase (acetol) (ALR3)
   Acetol cytosol + H+ + Nicotinamide adenine dinucleotide phosphate - reduced => (S)-Propane-1,2-diol + Nicotinamide adenine dinucleotide phosphate  (cytosol)
   Genes: k141_1057_23 or k141_742_38

10. D-Lactaldehyde NAD+ oxidoreductase (glutathione-formylating) (LALDO)
   Reduced glutathione + D-Lactaldehyde + Nicotinamide adenine dinucleotide <=> H+ + (R)-S-Lactoylglutathione + Nicotinamide adenine dinucleotide - reduced  (cytosol)
   Genes: k141_1057_19

11. Lactate racemase (LacR), EC 5.1.2.1
   L-Lactate <=> D-Lactate  (cytosol)
   Genes: k141_742_22

12. Sodium transport out via ABC system (NAabcO), EC 3.6.3.15, 3.6.3.7
   ATP [cytosol] + H2O [cytosol] + Sodium [cytosol] => ADP [cytosol] + H+ [cytosol] + Sodium [extracellular space] + Phosphate [cytosol]
   Genes: k141_1344_1 or k141_2526_16

13. Alcohol dehydrogenase  reverse rxn  acetaldehyde   ethanol (ALCD2ir), EC 1.1.1.1, 1.1.1.71
   Acetaldehyde + H+ + Nicotinamide adenine dinucleotide - reduced <=> Ethanol + Nicotinamide adenine dinucleotide  (cytosol)
   Genes: k141_1057_19 or k141_431_1 or k141_594_6

14. Alcohol dehydrogenase (ethanol) (ALCD2x), EC 1.1.1.1, 1.1.1.71
   Ethanol + Nicotinamide adenine dinucleotide <=> Acetaldehyde + H+ + Nicotinamide adenine dinucleotide - reduced  (cytosol)
   Genes: k141_1057_19 or k141_1057_23 or k141_1327_15 or k141_431_1 or k141_594_6